Drug metabolism - cytochrome P450 in Helicobacter pylori BM012A
Subsystem of 1407462.3 (emmamglass/Bacterial_Pathogens_GENRE_Database), a genome-scale metabolic model of Helicobacter pylori BM012A. It holds 3 reactions and 1 gene.
The model file names no subsystems; reactions are grouped by the subsystem or pathway that their identifiers have in BiGG, VMH, KEGG or MetaCyc, so a group may be only a fragment of its pathway.
Identifiers like hya:HY04AAS1_1631 are KEGG genes, often of other species, which seem to stand in for this genome's matching genes.

1. 2-phenyl-1,3-propanediol monocarbamate:NAD+ oxidoreductase, EC 1.1.1.1
   2-Phenyl-1,3-propanediol monocarbamate + NAD ⇌ 3-Carbamoyl-2-phenylpropionaldehyde + NADH + H+  (cytosol)
   Genes: hya:HY04AAS1_1631

2. 4-hydroxy-5-phenyltetrahydro-1,3-oxazin-2-one:NAD+ oxidoreductase, EC 1.1.1.1
   4-Hydroxy-5-phenyltetrahydro-1,3-oxazin-2-one + NAD → 5-Phenyl-1,3-oxazinane-2,4-dione + NADH + H+  (cytosol)
   Genes: hya:HY04AAS1_1631

3. alcophosphamide:NAD+ oxidoreductase, EC 1.1.1.1
   Aldophosphamide + NADH + H+ ⇌ Alcophosphamide + NAD  (cytosol)
   Genes: hya:HY04AAS1_1631